Pathway: Sulfur cycle - Rhizobium leguminosarum bv. trifolii CB782
KEGG pathway rlu01320
Organism: Rhizobium leguminosarum bv. trifolii CB782 (Prokaryotes > Bacteria > Alphaproteobacteria > Rhizobium)
Derived from the reference map by orthology, which does not show that the pathway is active here.
Class: Pathway map

## Reactions
* Sulfate => Adenylyl sulfate. ATP + Sulfate <=> Diphosphate + Adenylyl sulfate (R00529, EC 2.7.7.4). Catalysed by sulfate adenylyltransferase subunit 1: RLEG12_15195; sulfate adenylyltransferase subunit 2: RLEG12_15200.
* 3'-Phosphoadenylyl sulfate => Sulfite. Thioredoxin + 3'-Phosphoadenylyl sulfate <=> Thioredoxin disulfide + Sulfite + Adenosine 3',5'-bisphosphate (R02021, EC 1.8.4.8). Catalysed by phosphoadenosine phosphosulfate reductase: RLEG12_15205.
* Sulfite => Hydrogen sulfide. Hydrogen sulfide + 3 NADP+ + 3 H2O <=> Sulfite + 3 NADPH + 3 H+ (R00858, EC 1.8.1.2). Catalysed by sulfite reductase (NADPH) hemoprotein beta-component: RLEG12_19625.
* Hydrogen sulfide => L-Cysteine. O-Acetyl-L-serine + Hydrogen sulfide <=> L-Cysteine + Acetate (R00897, EC 2.5.1.47). Catalysed by cysteine synthase: RLEG12_18345, RLEG12_33075.

## Modules complete in this genome
* Cysteine biosynthesis, serine => cysteine (M00021)
